smoment_iCW773 (sulheim/metabolite-release): Folate Metabolism
Organism: Corynebacterium glutamicum ATCC 13032
6 reactions and 4 genes.
The model file names no subsystems; reactions are grouped by the subsystem or pathway that their identifiers have in BiGG, VMH, KEGG or MetaCyc, so a group may be only a fragment of its pathway.

1. Aminomethyltransferase (FOMETRi), EC 2.1.2.10
   5-Formyltetrahydrofolate + H+ + 7.72545e-07 Pseudo-metabolite representing the preotein pool → H2O + 5,10-Methenyltetrahydrofolate  (cytosol)
   Genes: CGL_RS04425 [Cgl0881]

2. methenyltetrahydrofolate cyclohydrolase (MTHFC), EC 3.5.4.9
   H2O + 5,10-Methenyltetrahydrofolate + 7.50439e-06 Pseudo-metabolite representing the preotein pool → 10-Formyltetrahydrofolate + H+  (cytosol)
   Genes: CGL_RS03240 [Cgl0648]

3. formyltetrahydrofolate deformylase (FTHFD), EC 3.5.1.10
   10-Formyltetrahydrofolate + H2O → Formate + H+ + 5,6,7,8-Tetrahydrofolate  (cytosol)
   Genes: purU [Cgl0382]

4. Glycine Cleavage System (GLYCL), EC 2.1.2.10
   Glycine + NAD+ + 5,6,7,8-Tetrahydrofolate → CO2 + 5,10-Methylenetetrahydrofolate + NADH + Ammonium  (cytosol)

5. methylenetetrahydrofolate dehydrogenase (NADP) (MTHFD), EC 1.5.1.5
   5,10-Methylenetetrahydrofolate + NADP+ + 0.000176402 Pseudo-metabolite representing the preotein pool → 5,10-Methenyltetrahydrofolate + NADPH  (cytosol)
   Genes: CGL_RS03240 [Cgl0648]

6. 5,10-methylenetetrahydrofolate reductase (NADH) (MTHFR2), EC 1.5.1.20
   2 H+ + 5,10-Methylenetetrahydrofolate + NADH + 9.69963e-05 Pseudo-metabolite representing the preotein pool → 5-Methyltetrahydrofolate + NAD+  (cytosol)
   Genes: metF [Cgl2171]

Genes: CGL_RS04425, purU, CGL_RS03240, metF